One subsystem of Path2Models BMID000000140900, a genome-scale metabolic model of Hyphomicrobium denitrificans (strain ATCC 51888 / DSM 1869 / NCIB 11706 / TK 0415): 1 reaction and 4 genes.
The model assigns no subsystems; reactions are grouped by the KEGG pathway of their KEGG reaction, so a group may be only a fragment of its pathway. Arrows are two-way because the pipeline did not curate directions.

reaction | equation | compartment | EC | gene rule | PMID
Acetyl-CoA:carbon-dioxide ligase (ADP-forming) | H(+) + malonyl-CoA(5-) + ADP + phosphate ⇌ acetyl-CoA(4-) + ATP + bicarbonate | intracellular | 6.4.1.2 | Hden_0837 or Hden_0838 or Hden_2317 or Hden_3176 | -

Subsystem: Tetracycline biosynthesis